One subsystem of EMBL GEMs Clostridium clariflavum DSM 19732, a genome-scale metabolic model of Clostridium clariflavum DSM 19732: 17 reactions and 10 genes.
The model file names no subsystems; reactions are grouped by the subsystem or pathway that their identifiers have in BiGG, VMH, KEGG or MetaCyc, so a group may be only a fragment of its pathway.

reaction | equation | compartment | EC | gene rule | PMID
D-alanine-D-alanine dipeptidase | D-Alanyl-D-alanine + H2O => 2 D-Alanine | cytosol | 3.4.13.22 | WP_051411180.1 | -
D alanine D alanine dipeptidase | D-Alanyl-D-alanine + H2O => 2 D-Alanine | periplasm | 3.4.13.22 | - | -
Murein D,D-endopeptidase (murein4px4px4p) (periplasm) | H2O + Three disacharide linked murein units (tetrapeptide crosslinked tetrapeptide (A2pm->D-ala) & tetrapeptide corsslinked tetrapeptide (A2pm->D-ala)) (middle of chain) => Three disacharide linked murein units (tetrapeptide crosslinked tetrapeptide (A2pm->D-ala), one uncrosslinked tetrapaptide) (middle of chain) | periplasm | - | - | -
Murein lytic transglycosylase (murein4px4p4p) (periplasm) | Three disacharide linked murein units (tetrapeptide crosslinked tetrapeptide (A2pm->D-ala), one uncrosslinked tetrapaptide) (middle of chain) => N-Acetyl-D-glucosamine(anhydrous)N-Acetylmuramyl-tetrapeptide + Two disacharide linked murein units, tetrapeptide corsslinked tetrapeptide (A2pm->D-ala) (middle of chain) | periplasm | - | WP_014254015.1 or WP_014254807.1 | -
N-Acetyl-D-glucosamine(anhydrous)N-Acetylmuramyl-tetrapeptide amidase (periplasm) | N-Acetyl-D-glucosamine(anhydrous)N-Acetylmuramyl-tetrapeptide + H2O => L-alanine-D-glutamate-meso-2,6-diaminoheptanedioate-D-alanine + N-Acetyl-D-glucosamine(anhydrous)N-Acetylmuramic acid | periplasm | - | WP_014254879.1 or WP_014257077.1 | -
Tetrapeptide L,D-carboxypeptidase (periplasm) | L-alanine-D-glutamate-meso-2,6-diaminoheptanedioate-D-alanine + H2O => L-alanine-D-glutamate-meso-2,6-diaminoheptanedioate + D-Alanine | periplasm | - | - | -
Tripeptide (LalaDgluMdap) transport via ABC system (periplasm) | ATP [cytosol] + H2O [cytosol] + L-alanine-D-glutamate-meso-2,6-diaminoheptanedioate [periplasm] => L-alanine-D-glutamate-meso-2,6-diaminoheptanedioate [cytosol] + ADP [cytosol] + H+ [cytosol] + Phosphate [cytosol] | several | - | - | -
L-alanyl-gamma-D-glutamyl-meso-diaminopimelate hydrolase | L-alanine-D-glutamate-meso-2,6-diaminoheptanedioate + H2O => Meso-2,6-Diaminoheptanedioate + L-alanine-D-glutamate | cytosol | - | - | -
L-alanyl-gamma-glutamate epimerase | L-alanine-D-glutamate <=> L-alanine-L-glutamate | cytosol | 5.1.1.20 | - | -
L-alanyl-gamma-L-glutamate peptidase | L-alanine-L-glutamate + H2O => L-Alanine + L-Glutamate | cytosol | 3.4.13.18 | WP_014254439.1 | -
Murein D,D-endopeptidase (murein4px4p) (periplasm) | H2O + Two disacharide linked murein units, tetrapeptide corsslinked tetrapeptide (A2pm->D-ala) (middle of chain) => Two linked disacharide tetrapeptide murein units (uncrosslinked, middle of chain) | periplasm | - | - | -
Murein lytic transglycosylase (murein4p4p) (periplasm) | Two linked disacharide tetrapeptide murein units (uncrosslinked, middle of chain) => 2 N-Acetyl-D-glucosamine(anhydrous)N-Acetylmuramyl-tetrapeptide | periplasm | - | WP_014254015.1 or WP_014254807.1 | -
Murein L,D-endopeptidase (murein3px3p) (periplasm) | H2O + Two disacharide linked murein units, tripeptide crosslinked tripeptide (A2pm->A2pm) (middle of chain) => Two linked disacharide tripeptide murein units (uncrosslinked, middle of chain) | periplasm | - | WP_014253852.1 or WP_014254413.1 or WP_014254652.1 or WP_014256766.1 | -
Murein lytic transglycosylase (murein3p3p) (periplasm) | Two linked disacharide tripeptide murein units (uncrosslinked, middle of chain) => 2 N-Acetyl-D-glucosamine(anhydrous)N-Acetylmuramyl-tripeptide | periplasm | - | WP_014254015.1 or WP_014254807.1 | -
N-Acetyl-D-glucosamine(anhydrous)N-Acetylmuramyl-tripeptide amidase (periplasm) | N-Acetyl-D-glucosamine(anhydrous)N-Acetylmuramyl-tripeptide + H2O => L-alanine-D-glutamate-meso-2,6-diaminoheptanedioate + N-Acetyl-D-glucosamine(anhydrous)N-Acetylmuramic acid | periplasm | - | WP_014254879.1 or WP_014257077.1 | -
Murein L,D-endopeptidase (murein5px3p) (periplasm) | H2O + Two disacharide linked murein units, pentapeptide corsslinked tripeptide (A2pm->A2pm) (middle of chain) => Two linked disacharide pentapeptide and tripeptide murein units (uncrosslinked, middle of chain) | periplasm | - | WP_014253852.1 or WP_014254413.1 or WP_014254652.1 or WP_014256766.1 | -
Murein lytic transglycosylase (murein4p3p) (periplasm) | Two linked disacharide tetrapeptide and tripeptide murein units (uncrosslinked, middle of chain) => N-Acetyl-D-glucosamine(anhydrous)N-Acetylmuramyl-tripeptide + N-Acetyl-D-glucosamine(anhydrous)N-Acetylmuramyl-tetrapeptide | periplasm | - | WP_014254015.1 or WP_014254807.1 | -

Genes: WP_014254879.1, WP_014257077.1, WP_051411180.1, WP_014254439.1, WP_014253852.1, WP_014254413.1, WP_014254652.1, WP_014256766.1, WP_014254015.1, WP_014254807.1

Subsystem: Murein Recycling